AGORA2 Escherichia coli 88 1042: genome-scale metabolic model of Escherichia coli 88 1042 (version 2.01)
AGORA2 reconstructs the metabolism of human-associated microbes: drafts from KBase/ModelSEED refined with the DEMETER pipeline (Heinken et al. 2023, PMID 36658342).

The model has 3582 reactions, 3131 metabolites and 1384 genes. Metabolites by compartment: cytosol 2021, extracellular space 555, periplasm 555.

Subsystems (reactions, genes):
- Transport, periplasmatic: 1139, 0
- Exchange/demand reaction: 575, 117
- Glycerophospholipid metabolism: 205, 77
- Drug metabolism: 184, 5
- Fatty acid synthesis: 132, 13
- Nucleotide interconversion: 86, 72
- Arginine and proline metabolism: 45, 73
- Cell wall biosynthesis: 39, 37
- Reactions with no subsystem: 39, 21
- Glycolysis/gluconeogenesis: 38, 63
- Xenobiotics metabolism: 37, 40
- Pyruvate metabolism: 35, 68
- Phenylalanine metabolism: 33, 36
- Fructose and mannose metabolism: 33, 59
- Valine, leucine, and isoleucine metabolism: 32, 35
- Methionine and cysteine metabolism: 30, 42
- Lipopolysaccharide biosynthesis: 30, 33
- Folate metabolism: 29, 32
- Ubiquinone and other terpenoid-quinone biosynthesis: 28, 18
- Pentose phosphate pathway: 27, 36
- Pentose and glucuronate interconversions: 27, 44
- Starch and sucrose metabolism: 27, 28
- Citric acid cycle: 24, 36
- Flavonoid, isoflavonoid, and polyphenol metabolism: 24, 21
- Pyrimidine synthesis: 23, 22
- Lysine metabolism: 21, 22
- Fatty acid oxidation: 21, 21
- Vitamin B12 metabolism: 21, 16
- Glycine, serine, alanine, and threonine metabolism: 21, 32
- NAD metabolism: 20, 26
- Terpenoid backbone biosynthesis: 20, 17
- Biotin metabolism: 19, 13
- Propanoate metabolism: 18, 32
- Tryptophan metabolism: 18, 25
- Aminosugar metabolism: 18, 29
- Peptide metabolism: 18, 11
- Purine catabolism: 17, 25
- Histidine metabolism: 17, 21
- Pyrimidine catabolism: 16, 18
- Glyoxylate and dicarboxylate metabolism: 16, 34
- Miscellaneous: 16, 31
- Vitamin B6 metabolism: 15, 21
- Vitamin B2 metabolism: 15, 20
- Thiamine metabolism: 15, 22
- Galactose metabolism: 15, 21
- Alanine and aspartate metabolism: 14, 19
- CoA synthesis: 13, 12
- Purine synthesis: 13, 13
- Sphingolipid metabolism: 13, 8
- Glutathione metabolism: 12, 24
- Glutamate metabolism: 12, 21
- Sulfur metabolism: 12, 21
- Inositol phosphate metabolism: 11, 10
- Tyrosine metabolism: 9, 15
- Urea cycle: 9, 19
- Heme synthesis: 9, 11
- Ascorbate and aldarate metabolism: 8, 13
- Butanoate metabolism: 8, 7
- Beta-alanine metabolism: 8, 18
- N-glycan degradation: 8, 9
- Nitrogen metabolism: 7, 6
- Bile acid metabolism: 6, 2
- Plant polysaccharide degradation: 6, 5
- Nucleotide sugar metabolism: 6, 10
- Others: 6, 8
- Methane metabolism: 5, 6
- Cholesterol metabolism: 5, 6
- O-glycan degradation: 5, 3
- Naphthalene degradation: 5, 3
- Unassigned: 5, 8
- Aminobenzoate degradation: 4, 7
- Nucleotide salvage pathway: 4, 6
- Phenylpropanoid biosynthesis: 4, 2
- Squalene and cholesterol synthesis: 4, 7
- Geraniol degradation: 4, 8
- Vitamin A metabolism: 4, 9
- Fluorobenzoate degradation: 3, 1
- Benzoate degradation: 3, 2
- Tetrahydrobiopterin metabolism: 3, 2
- Primary amine metabolism: 3, 4
- Fatty acid biosynthesis: 3, 2
- Taurine and hypotaurine metabolism: 3, 7
- ROS detoxification: 3, 12
- Polycyclic aromatic hydrocarbon degradation: 2, 1
- Zeatin biosynthesis: 2, 2
- Toluene degradation: 2, 3
- Atrazine degradation: 2, 2
- Oxidative phosphorylation: 2, 3
- Steroid metabolism: 2, 4
- Biosynthesis of siderophore group nonribosomal peptides: 2, 3
- Polyketide sugar unit biosynthesis: 2, 2
- Diterpenoid biosynthesis: 2, 1
- tRNA Charging: 2, 3
- Bile acid synthesis: 2, 7
- Histone phosphorylation: 2, 5
- Limonene and pinene degradation: 2, 2
- CoA catabolism: 2, 3
- Isoquinoline alkaloid biosynthesis: 2, 3
- Selenoamino acid metabolism: 2, 4
- Carbon fixation pathways in prokaryotes: 1, 4
- Glycine, serine and threonine metabolism: 1, 1
- Transport, extracellular: 1, 0
- C5-branched dibasic acid metabolism: 1, 2
- Nicotine degradation: 1, 1
- Heparan sulfate degradation: 1, 2
- Glycosphingolipid metabolism: 1, 2
- Arachidonic acid metabolism: 1, 2
- D-Arginine and D-ornithine metabolism: 1, 2
- Cyanoamino acid metabolism: 1, 2
- Lipoate metabolism: 1, 1
- Carbon fixation in photosynthetic organisms: 1, 1